Triacylglycerol metabolism TG(14:0/15:1(9Z)/16:0) (PW007689)

Organism: Saccharomyces cerevisiae S288C
Source: YMDB

Metabolites:
Coenzyme A; CDP; Palmitic acid; Glycerol 3-phosphate; Cytidine triphosphate; Glycerol; cerotic acid; hydron; water; phosphate; PA(16:0/16:1(9Z)); DG(14:0/15:1(9Z)/0:0); LPA(14:0/0:0); MG(16:0/0:0/0:0); PA(14:0/15:1(9Z)); TG(14:0/15:1(9Z)/16:0)